Pantothenate and CoA biosynthesis in Rhodospirillum rubrum ATCC 11170
Subsystem of KBase model GCF_000013085.1, a genome-scale metabolic model of Rhodospirillum rubrum ATCC 11170. It holds 11 reactions and 8 genes.
The model file names no subsystems; reactions are grouped by the subsystem or pathway that their identifiers have in BiGG, VMH, KEGG or MetaCyc, so a group may be only a fragment of its pathway.

1. ATP:pantothenate 4'-phosphotransferase (rxn12510_c0), EC 2.7.1.33
   ATP + PAN <=> ADP + H+ + 4-phosphopantothenate  (cytosol)
   Genes: Rru_A1570

2. (R)-4'-Phosphopantothenate:L-cysteine ligase (rxn09177_c0), EC 6.3.2.5
   CTP + L-Cysteine + 4-phosphopantothenate => PPi + CMP + 2 H+ + (R)-4'-Phosphopantothenoyl-L-cysteine  (cytosol)
   Genes: Rru_A3796

3. N-[(R)-4'-Phosphopantothenoyl]-L-cysteine carboxy-lyase (rxn02341_c0), EC 4.1.1.36
   H+ + (R)-4'-Phosphopantothenoyl-L-cysteine => CO2 + Phosphopantetheine  (cytosol)
   Genes: Rru_A3796

4. ATP:pantetheine-4'-phosphate adenylyltransferase (rxn02175_c0), EC 2.7.7.3
   ATP + Phosphopantetheine <=> PPi + Dephospho-CoA  (cytosol)
   Genes: Rru_A1743

5. ATP:dephospho-CoA 3'-phosphotransferase (rxn00100_c0), EC 2.7.1.24
   ATP + Dephospho-CoA => ADP + CoA + H+  (cytosol)
   Genes: Rru_A3612

6. (R)-4'-Phosphopantothenate:L-cysteine ligase (rxn12512_c0), EC 6.3.2.5, 6.3.2.51
   ATP + L-Cysteine + 4-phosphopantothenate => PPi + AMP + 2 H+ + (R)-4'-Phosphopantothenoyl-L-cysteine  (cytosol)
   Genes: Rru_A3796

7. (R)-Pantoate:NADP+ 2-oxidoreductase (rxn01790_c0), EC 1.1.1.169
   NADP + Pantoate <=> NADPH + H+ + 2-Dehydropantoate  (cytosol)
   Genes: Rru_A0469 or Rru_A3518

8. 5,10-Methylenetetrahydrofolate:3-methyl-2-oxobutanoate hydroxymethyltransferase (rxn00912_c0), EC 2.1.2.11
   H2O + 3-Methyl-2-oxobutanoate + 5-10-Methylenetetrahydrofolate <=> Tetrahydrofolate + 2-Dehydropantoate  (cytosol)
   Genes: Rru_A3321

9. 2,3-Dihydroxy-3-methylbutanoate:NADP+ oxidoreductase (isomerizing) (rxn02186_c0), EC 1.1.1.86
   NADPH + H+ + ALCTT <=> NADP + 2,3-Dihydroxy-isovalerate  (cytosol)
   Genes: Rru_A0469

10. 2,3-Dihydroxy-3-methylbutanoate hydro-lyase (rxn00898_c0), EC 4.2.1.9
   2,3-Dihydroxy-isovalerate => H2O + 3-Methyl-2-oxobutanoate  (cytosol)
   Genes: Rru_A1786

11. CoA:apo-[acyl-carrier-protein] pantetheinephosphotransferase (rxn06023_c0), EC 2.7.8.-, 2.7.8.7
   CoA + apo-ACP => Adenosine 3-5-bisphosphate + ACP  (cytosol)

Genes: Rru_A3796, Rru_A1786, Rru_A3612, Rru_A1743, Rru_A1570, Rru_A0469, Rru_A3518, Rru_A3321